One subsystem of Model Exported from COBRA Toolbox (sysbiolux/ISB705MetabolicNetworkModeling), a genome-scale metabolic model of Arabidopsis thaliana: 2 reactions and 1 gene.

1. maltose transmembrane transporter activity, starch catabolic process, chloroplast inner membrane
   Maltose_p [unknownCompartment6] ⇌ Maltose_c [unknownCompartment3]
   Genes: RCP1 [AT5G17520]

Boundary reactions, unknownCompartment3, leaves the system: Maltose_c.

Subsystem: Maltose transporter